One subsystem of KBase model GCF_000242455.2, a genome-scale metabolic model of Singulisphaera acidiphila DSM 18658: 18 reactions and 33 genes.
The model file names no subsystems; reactions are grouped by the subsystem or pathway that their identifiers have in BiGG, VMH, KEGG or MetaCyc, so a group may be only a fragment of its pathway.

- ATP + L-Aspartate <=> ADP + 4-Phospho-L-aspartate in the cytosol. ATP:L-aspartate 4-phosphotransferase (EC 2.7.2.4), encoded by SINAC_RS29120. KEGG R00480.
- NADPH + H+ + 4-Phospho-L-aspartate => NADP + Phosphate + L-Aspartate4-semialdehyde in the cytosol. L-Aspartate-4-semialdehyde:NADP+ oxidoreductase (phosphorylating) (EC 1.2.1.11), encoded by SINAC_RS15020. KEGG R02291.
- NAD + L-Homoserine <=> NADH + H+ + L-Aspartate4-semialdehyde in the cytosol. L-Homoserine:NAD+ oxidoreductase (EC 1.1.1.3), encoded by SINAC_RS29130. KEGG R01773.
- NADP + L-Homoserine <=> NADPH + H+ + L-Aspartate4-semialdehyde in the cytosol. L-Homoserine:NADP+ oxidoreductase (EC 1.1.1.3), encoded by SINAC_RS29130. KEGG R01775.
- ATP + Glycerate <=> ADP + H+ + 3-Phosphoglycerate in the cytosol. ATP:(R)-glycerate 3-phosphotransferase (EC 2.7.1.31), encoded by SINAC_RS26270. KEGG R01514.
- NAD + 3-Phosphoglycerate <=> NADH + H+ + 3-Phosphonooxypyruvate in the cytosol. 3-Phospho-D-glycerate:NAD+ 2-oxidoreductase (EC 1.1.1.95), encoded by SINAC_RS16065 and SINAC_RS17440 and SINAC_RS30600 and SINAC_RS15530 and SINAC_RS29190 and SINAC_RS17510 and SINAC_RS32280 and SINAC_RS02850. KEGG R01513.
- H2O + phosphoserine => Phosphate + L-Serine in the cytosol. O-phospho-L-serine phosphohydrolase (EC 3.1.3.3), encoded by SINAC_RS03705 or SINAC_RS26465. KEGG R00582.
- H2O + Glycine + 5-10-Methylenetetrahydrofolate <=> L-Serine + Tetrahydrofolate in the cytosol. 5,10-Methylenetetrahydrofolate:glycine hydroxymethyltransferase (EC 2.1.2.1), encoded by SINAC_RS05705. KEGG R00945.
- Pyruvate + L-Serine <=> L-Alanine + Hydroxypyruvate in the cytosol. L-Serine:pyruvate aminotransferase (EC 2.6.1.51), encoded by SINAC_RS12790. KEGG R00585.
- L-Serine + Indoleglycerol phosphate => H2O + L-Tryptophan + Glyceraldehyde3-phosphate in the cytosol. L-serine hydro-lyase [adding 1-C-(indol-3-yl)glycerol 3-phosphate; L-tryptophan and glyceraldehyde-3-phosphate-forming] (EC 4.2.1.20), encoded by SINAC_RS06535 and SINAC_RS06545. KEGG R02722.
- Tetrahydrofolate + S-Aminomethyldihydrolipoylprotein => NH3 + 5-10-Methylenetetrahydrofolate + Dihydrolipolprotein in the cytosol. S-aminomethyldihydrolipoylprotein:(6S)-tetrahydrofolate aminomethyltransferase (ammonia-forming) (EC 2.1.2.10), encoded by SINAC_RS26140 and SINAC_RS26135. KEGG R04125.
- NAD + Dihydrolipolprotein <=> NADH + H+ + Lipoylprotein in the cytosol. dihydrolipoylprotein:NAD+ oxidoreductase (EC 1.8.1.4), encoded by SINAC_RS32065 or SINAC_RS26135 or (SINAC_RS26130 and SINAC_RS26125 and SINAC_RS26135). KEGG R03815.
- Glycine + H+ + Lipoylprotein => CO2 + S-Aminomethyldihydrolipoylprotein in the cytosol. glycine:lipoylprotein oxidoreductase (decarboxylating and acceptor-aminomethylating) (EC 1.4.4.2), encoded by SINAC_RS26125 or SINAC_RS26130. KEGG R03425.
- H2O + O-Phospho-L-homoserine => Phosphate + L-Threonine in the cytosol. O-phospho-L-homoserine phosphate-lyase (adding water;L-threonine-forming) (EC 4.2.3.1, 4.2.99.2), encoded by SINAC_RS23700 and SINAC_RS08505 and SINAC_RS32670. KEGG R01466.
- L-Threonine => NH3 + 2-Oxobutyrate in the cytosol. L-threonine ammonia-lyase (2-oxobutanoate-forming) (EC 4.3.1.19), encoded by SINAC_RS36925 or SINAC_RS04930. KEGG R00996.
- L-Threonine <=> Glycine + Acetaldehyde in the cytosol. L-threonine acetaldehyde-lyase (glycine-forming) (EC 4.1.2.5), encoded by SINAC_RS05620 and SINAC_RS00135. KEGG R00751.
- H2O + O2 + Glycine => NH3 + H2O2 + Glyoxalate in the cytosol. glycine:oxygen oxidoreductase (deaminating) (EC 1.4.3.19, 1.4.3.2, 1.4.3.3), encoded by SINAC_RS25545 and SINAC_RS35770. KEGG R00366.
- H2O + Cystathionine => NH3 + L-Cysteine + 2-Oxobutyrate in the cytosol. L-cystathionine cysteine-lyase (deaminating; 2-oxobutanoate-forming) (EC 4.4.1.1), encoded by SINAC_RS35245. KEGG R01001.

Subsystem: Glycine, serine and threonine metabolism